One subsystem of Mergem of  translated to metanetx (mergem v1.1.0) (natJimenez/eukaryo_methods), a genome-scale metabolic model of an organism or community that the file does not name: 5 reactions and 14 genes.

reaction | equation | compartment | EC | gene rule | PMID
citrate synthase | H2O + oxaloacetate + acetyl-CoA → citrate + CoA + H+ | cytosol | - | gp_EGW__ONE____TWO____FIVE____ZERO____THREE______FOUR____SIX______ONE__ or gp_EGV__NINE____SIX____SIX____NINE____THREE______FOUR____SIX______ONE__ | -
fumarase C | (S)-malate ⇌ fumarate + H2O | cytosol | - | gp_EGW__ZERO____FIVE____SEVEN____SIX____TWO______FOUR____SIX______ONE__ | -
succinate dehydrogenase (ubiquinone) | a menaquinol + fumarate ⇌ a menaquinone + succinate | cytosol | - | gp_EGW__ZERO____EIGHT____FIVE____SIX____NINE______FOUR____SIX______ONE__ or gp_EGW__ONE____FOUR____ONE____SEVEN____TWO______FOUR____SIX______ONE__ or gp_EGV__NINE____TWO____EIGHT____NINE____FIVE______FOUR____SIX______ONE__ or gp_EGW__ZERO____NINE____ZERO____FOUR____ONE______FOUR____SIX______ONE__ | -
Succinyl-CoA-transferase | acetoacetate + succinyl-CoA ⇌ succinate + acetoacetyl-CoA | cytosol | - | gp_EGV__NINE____TWO____FIVE____SEVEN____FIVE______FOUR____SIX______ONE__ or gp_EGV__NINE____TWO____EIGHT____FOUR____THREE______FOUR____SIX______ONE__ | -
isocitrate dehydrogenase | D-threo-isocitrate + NADP+ ⇌ 2-oxoglutarate + CO2 + NADPH | cytosol | - | gp_EGW__ONE____THREE____FIVE____THREE____SIX______FOUR____SIX______ONE__ or gp_EGW__ONE____FOUR____ZERO____NINE____ONE______FOUR____SIX______ONE__ or gp_EGV__NINE____FOUR____SEVEN____ONE____FOUR______FOUR____SIX______ONE__ or gp_EGW__ZERO____FIVE____THREE____NINE____SIX______FOUR____SIX______ONE__ or gp_EGV__NINE____ONE____TWO____EIGHT____ONE______FOUR____SIX______ONE__ | -

Genes: gp_EGW__ONE____TWO____FIVE____ZERO____THREE______FOUR____SIX______ONE__, gp_EGV__NINE____SIX____SIX____NINE____THREE______FOUR____SIX______ONE__, gp_EGW__ZERO____FIVE____SEVEN____SIX____TWO______FOUR____SIX______ONE__, gp_EGW__ONE____THREE____FIVE____THREE____SIX______FOUR____SIX______ONE__, gp_EGW__ONE____FOUR____ZERO____NINE____ONE______FOUR____SIX______ONE__, gp_EGV__NINE____FOUR____SEVEN____ONE____FOUR______FOUR____SIX______ONE__, gp_EGW__ZERO____FIVE____THREE____NINE____SIX______FOUR____SIX______ONE__, gp_EGV__NINE____ONE____TWO____EIGHT____ONE______FOUR____SIX______ONE__, gp_EGW__ZERO____EIGHT____FIVE____SIX____NINE______FOUR____SIX______ONE__, gp_EGW__ONE____FOUR____ONE____SEVEN____TWO______FOUR____SIX______ONE__, gp_EGV__NINE____TWO____EIGHT____NINE____FIVE______FOUR____SIX______ONE__, gp_EGW__ZERO____NINE____ZERO____FOUR____ONE______FOUR____SIX______ONE__, gp_EGV__NINE____TWO____FIVE____SEVEN____FIVE______FOUR____SIX______ONE__, gp_EGV__NINE____TWO____EIGHT____FOUR____THREE______FOUR____SIX______ONE__

Subsystem: TCA cycle VI (Helicobacter)